One subsystem of Gut microbiome atlas model msp_0128, a genome-scale metabolic model of Butyricimonas virosa (metagenomic species pangenome msp_0128): 4 reactions.
The model file names no subsystems; reactions are grouped by the subsystem or pathway that their identifiers have in BiGG, VMH, KEGG or MetaCyc, so a group may be only a fragment of its pathway.

1. 1,3,4,6-Tetrachloro-1,4-cyclohexadiene chlorohydrolase, EC 3.8.1.5
   H2O + 1,3,4,6-Tetrachloro-1,4-cyclohexadiene <=> H+ + Cl- + 2,4,5-Trichloro-2,5-cyclohexadiene-1-ol  (cytosol)

2. rxn03671, EC 3.8.1.5
   H2O + 2,4,5-Trichloro-2,5-cyclohexadiene-1-ol <=> H+ + Cl- + 2,5-Dichloro-2,5-cyclohexadiene-1,4-diol  (cytosol)

3. beta-hexachlorocyclohexane halidohydrolase, EC 3.8.1.5
   H2O + beta-BHC <=> H+ + Cl- + beta-2,3,4,5,6-Pentachlorocyclohexanol  (cytosol)

4. beta-2,3,4,5,6-Pentachlorocyclohexanol halidohydrolase, EC 3.8.1.5
   H2O + beta-2,3,4,5,6-Pentachlorocyclohexanol <=> H+ + Cl- + beta-2,3,5,6-Tetrachloro-1,4-cyclohexanediol  (cytosol)

Subsystem: Chlorocyclohexane and chlorobenzene degradation